N-Glycan Biosynthesis in Homo sapiens
Subsystem of testTissueModel (opencobra/cobratoolbox), a genome-scale metabolic model of Homo sapiens. It holds 108 reactions and 36 genes.

1. farnesyltranstransferase (trans,trans,cis-geranylgeranyl diphosphate-generating) (FT), EC 2.5.1.-
   Farnesyl diphosphate + Isopentenyl diphosphate => Diphosphate + trans,trans,cis-Geranylgeranyl diphosphate  (cytosol)
   Note: EC 2.5.1.-
NCD

2. geranylgeranyltransferase (liver) (GGT_L)
   17.6 Isopentenyl diphosphate + trans,trans,cis-Geranylgeranyl diphosphate => 0.1 Dehydrodolichol diphosphate, human liver homolog + 17.6 Diphosphate  (cytosol)
   Note: EC 2.5.1.-
NCD

3. dehydrodolichol diphosphate phosphatase (liver) (DEDOLP1_L)
   0.1 Dehydrodolichol diphosphate, human liver homolog + H2O => 0.1 Dehydrodolichol phosphate, human liver homolog + H+ + Phosphate  (cytosol)
   Note: EC-3.6.1.-
NCD

4. dehydrodolichol phosphate phosphatase (liver) (DEDOLP2_L)
   0.1 Dehydrodolichol phosphate, human liver homolog + H2O => 0.1 Dehydrodolichol, human liver homolog + Phosphate  (cytosol)
   Note: EC-3.6.1.-
NCD

5. dehydrodolichol reductase (liver) (DEDOLR_L)
   0.1 Dehydrodolichol, human liver homolog + H+ + NADPH => 0.1 Dolichol, human liver homolog + NADP+  (cytosol)

6. dolichol diffusion, human (liver) (DOLICHOL_Lter)
   0.1 Dolichol, human liver homolog [endoplasmic reticulum] <=> 0.1 Dolichol, human liver homolog [cytosol]

7. Dolichol kinase, human (liver) (DOLK_L), EC 2.7.1.108
   CTP + 0.1 Dolichol, human liver homolog => CDP + 0.1 Dolichol phosphate, human liver homolog + H+  (cytosol)

8. Dolichyl-phosphate D-mannosyltransferase (liver) (DOLPMT_L), EC 2.4.1.83
   0.1 Dolichol phosphate, human liver homolog + GDP-D-mannose => 0.1 Dolichyl phosphate D-mannose, human liver homolog + GDP  (cytosol)
   Genes: (DPM3 and DPM2 and DPM1) or (DPM2 and DPM3 and DPM1) or (DPM3 and DPM2 and DPM1) or (DPM3 and DPM2 and DPM1)

9. dolichol-phosphate mannose flippase (liver) (DOLMANP_Lter)
   0.1 Dolichyl phosphate D-mannose, human liver homolog [cytosol] => 0.1 Dolichyl phosphate D-mannose, human liver homolog [endoplasmic reticulum]

10. dolichyl-phosphate-mannose-glycolipid alpha-mannosyltransferase (liver) (DOLPMT1_Ler), EC 2.4.1.130
   0.1 Dolichyl phosphate D-mannose, human liver homolog + 0.1 (alpha-D-Mannosyl)4-beta-D-mannosyl-diacetylchitobiosyldiphosphodolichol, human liver homolog => 0.1 Dolichol phosphate, human liver homolog + H+ + 0.1 (alpha-D-Mannosyl)5-beta-D-mannosyl-diacetylchitobiosyldiphosphodolichol, human liver homolog  (endoplasmic reticulum)
   Genes: (ALG3) or (ALG3) or (ALG3) or (ALG3)

11. Dolichol-phosphate phosphohydrolase, human (liver) (DOLPH_Ler), EC 3.1.3.51
   0.1 Dolichol phosphate, human liver homolog + H2O => 0.1 Dolichol, human liver homolog + Phosphate  (endoplasmic reticulum)

12. dolichol phosphate flippase (liver) (DOLP_Lter)
   0.1 Dolichol phosphate, human liver homolog [endoplasmic reticulum] => 0.1 Dolichol phosphate, human liver homolog [cytosol]

13. UDP-GlcNAc:dolichol-phosphate GlcNAc phosphotransferase (liver) (GLCNACPT_L), EC 2.7.8.15
   0.1 Dolichol phosphate, human liver homolog + UDP-N-acetyl-D-glucosamine => 0.1 N-Acetyl-D-glucosaminyldiphosphodolichol, human liver homolog + UMP  (cytosol)
   Genes: (DPAGT1) or (DPAGT1)

14. UDP-GlcNAc:N-acetyl-D-glucosaminyl diphosphodolichol N-acetyl-D-glucosaminyltransferase (liver) (GLCNACT_L), EC 2.4.1.141
   0.1 N-Acetyl-D-glucosaminyldiphosphodolichol, human liver homolog + UDP-N-acetyl-D-glucosamine => 0.1 N,N'-Diacetylchitobiosyldiphosphodolichol, human liver homolog + H+ + UDP  (cytosol)

15. GDPmannose:chitobiosyldiphosphodolichol beta-D-mannosyltransferase (liver) (BDMT_L), EC 2.4.1.142
   0.1 N,N'-Diacetylchitobiosyldiphosphodolichol, human liver homolog + GDP-D-mannose => GDP + H+ + 0.1 beta-D-Mannosyldiacetylchitobiosyldiphosphodolichol, human liver homolog  (cytosol)
   Genes: ALG1

16. Glycolipid 1,3-alpha-D-mannosyltransferase (liver) (G13MT_L), EC 2.4.1.132
   GDP-D-mannose + 0.1 beta-D-Mannosyldiacetylchitobiosyldiphosphodolichol, human liver homolog => GDP + H+ + 0.1 alpha-D-mannosyl-beta-D-mannosyl-diacylchitobiosyldiphosphodolichol, human liver homolog  (cytosol)
   Genes: (ALG2) or (ALG2)

17. Glycolipid 1,6-alpha-D-mannosyltransferase (liver) (G16MT_L)
   GDP-D-mannose + 0.1 alpha-D-mannosyl-beta-D-mannosyl-diacylchitobiosyldiphosphodolichol, human liver homolog => GDP + H+ + 0.1 (alpha-D-mannosyl)2-beta-D-mannosyl-diacetylchitobiosyldiphosphodolichol, human liver homolog  (cytosol)
   Note: EC 2.4.1.-
NCD

18. Glycolipid 1,2-alpha-D-mannosyltransferase (liver) (G12MT1_L), EC 2.4.1.131
   GDP-D-mannose + 0.1 (alpha-D-mannosyl)2-beta-D-mannosyl-diacetylchitobiosyldiphosphodolichol, human liver homolog => GDP + H+ + 0.1 (alpha-D-mannosyl)3-beta-D-mannosyl-diacetylchitodiphosphodolichol, human liver homolog  (cytosol)

19. Glycolipid 1,2-alpha-D-mannosyltransferase (liver) (G12MT2_L), EC 2.4.1.131
   GDP-D-mannose + 0.1 (alpha-D-mannosyl)3-beta-D-mannosyl-diacetylchitodiphosphodolichol, human liver homolog => GDP + H+ + 0.1 (alpha-D-Mannosyl)4-beta-D-mannosyl-diacetylchitobiosyldiphosphodolichol, human liver homolog  (cytosol)

20. m4mpdol flippase (M4MPDOL_Lter)
   (alpha-D-Mannosyl)4-beta-D-mannosyl-diacetylchitobiosyldiphosphodolichol, human liver homolog [cytosol] => (alpha-D-Mannosyl)4-beta-D-mannosyl-diacetylchitobiosyldiphosphodolichol, human liver homolog [endoplasmic reticulum]

21. UDPglucose:dolichyl-phosphate beta-D-glucosyltransferase (liver) (UDPDOLPT_L), EC 2.4.1.117
   0.1 Dolichol phosphate, human liver homolog + UDPglucose => 0.1 Dolichyl beta-D-glucosyl phosphate, human liver homolog + UDP  (cytosol)
   Genes: ALG5

22. Dolichyl beta-D-glucosyl phosphate flippase (liver) (DOLGLCP_Lter)
   0.1 Dolichyl beta-D-glucosyl phosphate, human liver homolog [cytosol] => 0.1 Dolichyl beta-D-glucosyl phosphate, human liver homolog [endoplasmic reticulum]

23. Dolichyl-beta-D-glucosyl-phosphate dolichylphosphohydrolase (liver) (DOLGPP_Ler), EC 3.1.4.48
   0.1 Dolichyl beta-D-glucosyl phosphate, human liver homolog + H2O => 0.1 Dolichol phosphate, human liver homolog + D-Glucose + H+  (endoplasmic reticulum)

24. dolichyl-phosphate-glucose-glycolipid alpha-glucosyltransferase (liver) (DOLPGT1_Ler)
   0.1 Dolichyl beta-D-glucosyl phosphate, human liver homolog + 0.1 (alpha-D-Mannosyl)8-beta-D-mannosyl-diacetylchitobiosyldiphosphodolichol, human liver homolog => 0.1 Dolichol phosphate, human liver homolog + 0.1 alpha-D-Glucosyl-(alpha-D-mannosyl)8-beta-D-mannosyl-diacetylchitobiosyldiphosphodolichol, human liver homolog + H+  (endoplasmic reticulum)
   Genes: ALG6
   Note: EC 2.4.1.-
NCD

25. dolichyl-phosphate-glucose-glycolipid alpha-glucosyltransferase (liver) (DOLPGT2_Ler)
   0.1 Dolichyl beta-D-glucosyl phosphate, human liver homolog + 0.1 alpha-D-Glucosyl-(alpha-D-mannosyl)8-beta-D-mannosyl-diacetylchitobiosyldiphosphodolichol, human liver homolog => 0.1 Dolichol phosphate, human liver homolog + 0.1 (alpha-D-Glucosyl)2-(alpha-D-mannosyl)8-beta-D-mannosyl-diacetylchitobiosyldiphosphodolichol, human liver homolog + H+  (endoplasmic reticulum)
   Genes: (ALG8) or (ALG8) or (ALG8)
   Note: EC 2.4.1.-
NCD

26. dolichyl-phosphate-glucose-glycolipid alpha-glucosyltransferase (liver) (DOLPGT3_Ler)
   0.1 Dolichyl beta-D-glucosyl phosphate, human liver homolog + 0.1 (alpha-D-Glucosyl)2-(alpha-D-mannosyl)8-beta-D-mannosyl-diacetylchitobiosyldiphosphodolichol, human liver homolog => 0.1 Dolichol phosphate, human liver homolog + 0.1 (alpha-D-Glucosyl)3-(alpha-D-mannosyl)8-beta-D-mannosyl-diacetylchitobiosyldiphosphodolichol, human liver homolog + H+  (endoplasmic reticulum)
   Genes: ALG10
   Note: EC 2.4.1.-
NCD

27. Dolichyl-diphosphooligosaccharide:protein-L-asparagine oligopolysaccharidotransferase (liver) (DOLASNT_Ler), EC 2.4.1.119
   protein-linked asparagine residue (N-glycosylation site) + 0.1 (alpha-D-Glucosyl)3-(alpha-D-mannosyl)8-beta-D-mannosyl-diacetylchitobiosyldiphosphodolichol, human liver homolog => 0.1 Dolichol diphosphate, human liver homolog + (alpha-D-Glucosyl)3-(alpha-D-mannosyl)8-beta-D-mannosyl-diacetylchitobiosyl-L-asparagine (protein) + H+  (endoplasmic reticulum)
   Genes: RPN2 and DDOST and RPN1 and DAD1

28. Dolichyl-diphosphate phosphohydrolase, human (liver) (DOLDPP_Ler), EC 3.6.1.43
   0.1 Dolichol diphosphate, human liver homolog + H2O => 0.1 Dolichol phosphate, human liver homolog + H+ + Phosphate  (endoplasmic reticulum)
   Genes: DOLPP1

29. g3m8masn transport from endoplasmic reticulum to Golgi apparatus (G3M8MASNterg)
   (alpha-D-Glucosyl)3-(alpha-D-mannosyl)8-beta-D-mannosyl-diacetylchitobiosyl-L-asparagine (protein) [endoplasmic reticulum] => (alpha-D-Glucosyl)3-(alpha-D-mannosyl)8-beta-D-mannosyl-diacetylchitobiosyl-L-asparagine (protein) [Golgi apparatus]

30. Endomannosidase (glc3man-producing), Golgi apparatus (ENMAN3g)
   (alpha-D-Glucosyl)3-(alpha-D-mannosyl)8-beta-D-mannosyl-diacetylchitobiosyl-L-asparagine (protein) + H2O => glucose-1,2-(2)[glucose-1,3]-mannose oligosaccharide + (alpha-D-mannosyl)7-beta-D-mannosyl-diacetylchitobiosyl-L-asparagine, isoform A (protein)  (Golgi apparatus)

31. mannosyl-oligosaccharide 1,2-alpha-mannosidase, Golgi apparatus (MM7Ag), EC 3.2.1.113
   H2O + (alpha-D-mannosyl)7-beta-D-mannosyl-diacetylchitobiosyl-L-asparagine, isoform A (protein) => (alpha-D-mannosyl)6-beta-D-mannosyl-diacetylchitobiosyl-L-asparagine (protein) + D-Mannose  (Golgi apparatus)
   Genes: MAN1C1

32. mannosyl-oligosaccharide 1,2-alpha-mannosidase, Golgi apparatus (MM6ag), EC 3.2.1.113
   H2O + (alpha-D-mannosyl)6-beta-D-mannosyl-diacetylchitobiosyl-L-asparagine (protein) => (alpha-D-mannosyl)5-beta-D-mannosyl-diacetylchitobiosyl-L-asparagine (protein) + D-Mannose  (Golgi apparatus)
   Genes: MAN1C1

33. mannosyl-oligosaccharide 1,2-alpha-mannosidase, Golgi apparatus (MM5ag), EC 3.2.1.113
   H2O + (alpha-D-mannosyl)5-beta-D-mannosyl-diacetylchitobiosyl-L-asparagine (protein) => (alpha-D-mannosyl)4-beta-D-mannosyl-diacetylchitobiosyl-L-asparagine (protein) + D-Mannose  (Golgi apparatus)
   Genes: (MAN1A1) or (MAN1C1) or (MAN1A2)

34. alpha-1,3-mannosyl-glycoprotein 2-beta-N-acetylglucosaminyltransferase (M13N2Tg), EC 2.4.1.101
   (alpha-D-mannosyl)4-beta-D-mannosyl-diacetylchitobiosyl-L-asparagine (protein) + UDP-N-acetyl-D-glucosamine => H+ + (N-acetyl-D-glucosaminyl-(alpha-D-mannosyl)4-beta-D-mannosyl-diacetylchitobiosyl)-L-asparagine (protein) + UDP  (Golgi apparatus)
   Genes: MGAT1

35. mannosyl-oligosaccharide 1,3-1,6-alpha-mannosidase (M1316Mg), EC 3.2.1.114
   2 H2O + (N-acetyl-D-glucosaminyl-(alpha-D-mannosyl)4-beta-D-mannosyl-diacetylchitobiosyl)-L-asparagine (protein) => 2 D-Mannose + (N-acetyl-D-glucosaminyl-(alpha-D-mannosyl)2-beta-D-mannosyl-diacetylchitobiosyl)-L-asparagine (protein)  (Golgi apparatus)
   Genes: (MAN2A1) or (MAN2A2)

36. alpha-1,6-mannosyl-glycoprotein 2-beta-N-acetylglucosaminyltransferase (M16NTg), EC 2.4.1.143
   (N-acetyl-D-glucosaminyl-(alpha-D-mannosyl)2-beta-D-mannosyl-diacetylchitobiosyl)-L-asparagine (protein) + UDP-N-acetyl-D-glucosamine => H+ + ((N-acetyl-D-glucosaminyl)2-(alpha-D-mannosyl)2-beta-D-mannosyl-diacetylchitobiosyl)-L-asparagine (protein) + UDP  (Golgi apparatus)
   Genes: MGAT2

37. glycoprotein 6-alpha-L-fucosyltransferase (F6Tg), EC 2.4.1.68
   GDP-L-fucose + ((N-acetyl-D-glucosaminyl)2-(alpha-D-mannosyl)2-beta-D-mannosyl-diacetylchitobiosyl)-L-asparagine (protein) => N4-{N-Acetyl-beta-D-glucosaminyl-(1,2)-alpha-D-mannosyl-(1,3)-[N-acetyl-beta-D-glucosaminyl-(1,2)-alpha-D-mannosyl-(1,6)]-beta-D-mannosyl-(1,4)-N-acetyl-beta-D-glucosaminyl-(1,4)-[alpha-L-fucosyl-(1,6)]-N-acetyl-beta-D-glucosaminyl}asparagine + GDP + H+  (Golgi apparatus)
   Genes: (FUT8) or (FUT8) or (FUT8) or (FUT8) or (FUT8)

38. beta-N-acetylglucosaminylglycopeptide beta-1,4-galactosyltransferase (G14Tg), EC 2.4.1.38
   N4-{N-Acetyl-beta-D-glucosaminyl-(1,2)-alpha-D-mannosyl-(1,3)-[N-acetyl-beta-D-glucosaminyl-(1,2)-alpha-D-mannosyl-(1,6)]-beta-D-mannosyl-(1,4)-N-acetyl-beta-D-glucosaminyl-(1,4)-[alpha-L-fucosyl-(1,6)]-N-acetyl-beta-D-glucosaminyl}asparagine + 2 UDPgalactose => 2 H+ + {[galactosyl-(1,4)-N-Acetyl-glucosaminyl-(1,2)-mannosyl-(1,3)-],[N-acetyl-glucosaminyl-(1,2)-mannosyl-(1,6)-]mannosyl-(1,4)-N-acetyl-glucosaminyl-(1,4)-[fucosyl-(1,6)]-N-acetyl-glucosaminyl}asparagine + 2 UDP  (Golgi apparatus)
   Genes: (B4GALT5) or (B4GALT1) or (B4GALT2) or (B4GALT3) or (B4GALT2)

39. beta-galactoside alpha-2,6-sialyltransferase (S26Tg), EC 2.4.99.1
   2 CMP-N-acetylneuraminate + {[galactosyl-(1,4)-N-Acetyl-glucosaminyl-(1,2)-mannosyl-(1,3)-],[N-acetyl-glucosaminyl-(1,2)-mannosyl-(1,6)-]mannosyl-(1,4)-N-acetyl-glucosaminyl-(1,4)-[fucosyl-(1,6)]-N-acetyl-glucosaminyl}asparagine => 2 CMP + 2 H+ + PA6  (Golgi apparatus)
   Genes: (ST6GAL1) or (ST6GAL1) or (ST6GAL1)

40. alpha-1,3-mannosyl-glycoprotein 4-beta-N-acetylglucosaminyltransferase (M13N4Tg), EC 2.4.1.145
   ((N-acetyl-D-glucosaminyl)2-(alpha-D-mannosyl)2-beta-D-mannosyl-diacetylchitobiosyl)-L-asparagine (protein) + UDP-N-acetyl-D-glucosamine => H+ + ((N-acetyl-D-glucosaminyl)3-(alpha-D-mannosyl)2-beta-D-mannosyl-diacetylchitobiosyl)-L-asparagine (protein) + UDP  (Golgi apparatus)
   Genes: (MGAT4A) or (MGAT4B) or (MGAT4B)

41. alpha-1,6-mannosyl-glycoprotein 6-beta-N-acetylglucosaminyltransferase (M16N6Tg), EC 2.4.1.155
   ((N-acetyl-D-glucosaminyl)3-(alpha-D-mannosyl)2-beta-D-mannosyl-diacetylchitobiosyl)-L-asparagine (protein) + UDP-N-acetyl-D-glucosamine => H+ + ((N-acetyl-D-glucosaminyl)4-(alpha-D-mannosyl)2-beta-D-mannosyl-diacetylchitobiosyl)-L-asparagine (protein) + UDP  (Golgi apparatus)
   Genes: MGAT5

42. alpha-1,6-mannosyl-glycoprotein 4-beta-N-acetylglucosaminyltransferase (M16N4Tg), EC 2.4.1.201
   ((N-acetyl-D-glucosaminyl)4-(alpha-D-mannosyl)2-beta-D-mannosyl-diacetylchitobiosyl)-L-asparagine (protein) + UDP-N-acetyl-D-glucosamine => H+ + ((N-acetyl-D-glucosaminyl)5-(alpha-D-mannosyl)2-beta-D-mannosyl-diacetylchitobiosyl)-L-asparagine (protein) + UDP  (Golgi apparatus)

43. beta-1,4-mannosyl-glycoprotein 4-beta-N-acetylglucosaminyltransferase (M14NTg), EC 2.4.1.144
   ((N-acetyl-D-glucosaminyl)2-(alpha-D-mannosyl)2-beta-D-mannosyl-diacetylchitobiosyl)-L-asparagine (protein) + UDP-N-acetyl-D-glucosamine => H+ + N-Acetyl-beta-D-glucosaminyl-1,2-alpha-D-mannosyl-1,3-(N-acetyl-beta-D-glucosaminyl-1,2-alpha-D-mannosyl-1,6)-(N-acetyl-beta-D-glucosaminyl-1,4)-beta-D-mannosyl-1,4-N-acetyl-beta-D-glucosaminyl-R + UDP  (Golgi apparatus)
   Genes: MGAT3

44. mannosyl-oligosaccharide 1,2-alpha-mannosidase, Golgi apparatus (MM7Cag), EC 3.2.1.113
   H2O + (alpha-D-mannosyl)7-beta-D-mannosyl-diacetylchitobiosyl-L-asparagine, isoform A (protein) => (alpha-D-mannosyl)6-beta-D-mannosyl-diacetylchitobiosyl-L-asparagine (protein) + D-Mannose  (Golgi apparatus)
   Genes: (MAN1A1) or (MAN1C1) or (MAN1A2)

45. mannosyl-oligosaccharide 1,2-alpha-mannosidase, Golgi apparatus (MM6bg), EC 3.2.1.113
   H2O + (alpha-D-mannosyl)6-beta-D-mannosyl-diacetylchitobiosyl-L-asparagine (protein) => (alpha-D-mannosyl)5-beta-D-mannosyl-diacetylchitobiosyl-L-asparagine (protein) + D-Mannose  (Golgi apparatus)
   Genes: (MAN1A1) or (MAN1C1) or (MAN1A2)

46. mannosyl-oligosaccharide glucosidase, endoplasmic reticulum (MG1er), EC 3.2.1.106
   (alpha-D-Glucosyl)3-(alpha-D-mannosyl)8-beta-D-mannosyl-diacetylchitobiosyl-L-asparagine (protein) + H2O => (alpha-D-Glucosyl)2-(alpha-D-mannosyl)8-beta-D-mannosyl-diacetylchitobiosyl-L-asparagine (protein) + D-Glucose  (endoplasmic reticulum)
   Genes: MOGS

47. g2m8masn transport from endoplasmic reticulum to Golgi apparatus (G2M8MASNterg)
   (alpha-D-Glucosyl)2-(alpha-D-mannosyl)8-beta-D-mannosyl-diacetylchitobiosyl-L-asparagine (protein) [endoplasmic reticulum] => (alpha-D-Glucosyl)2-(alpha-D-mannosyl)8-beta-D-mannosyl-diacetylchitobiosyl-L-asparagine (protein) [Golgi apparatus]

48. Endomannosidase (glc2man-producing), Golgi apparatus (ENMAN2g)
   (alpha-D-Glucosyl)2-(alpha-D-mannosyl)8-beta-D-mannosyl-diacetylchitobiosyl-L-asparagine (protein) + H2O => (2)[glucose-1,3]-mannose oligosaccharide + (alpha-D-mannosyl)7-beta-D-mannosyl-diacetylchitobiosyl-L-asparagine, isoform A (protein)  (Golgi apparatus)

49. mannosyl-oligosaccharide glucosidase, endoplasmic reticulum (MG2er)
   (alpha-D-Glucosyl)2-(alpha-D-mannosyl)8-beta-D-mannosyl-diacetylchitobiosyl-L-asparagine (protein) + H2O => (alpha-D-Glucosyl)-(alpha-D-mannosyl)8-beta-D-mannosyl-diacetylchitobiosyl-L-asparagine (protein) + D-Glucose  (endoplasmic reticulum)
   Note: EC-3.2.1.-
NCD

50. g1m8masn transport from endoplasmic reticulum to Golgi apparatus (G1M8MASNterg)
   (alpha-D-Glucosyl)-(alpha-D-mannosyl)8-beta-D-mannosyl-diacetylchitobiosyl-L-asparagine (protein) [endoplasmic reticulum] => (alpha-D-Glucosyl)-(alpha-D-mannosyl)8-beta-D-mannosyl-diacetylchitobiosyl-L-asparagine (protein) [Golgi apparatus]

51. Endomannosidase (glc1man-producing), Golgi apparatus (ENMAN1g)
   (alpha-D-Glucosyl)-(alpha-D-mannosyl)8-beta-D-mannosyl-diacetylchitobiosyl-L-asparagine (protein) + H2O => glucose-1,3-mannose oligosaccharide + (alpha-D-mannosyl)7-beta-D-mannosyl-diacetylchitobiosyl-L-asparagine, isoform A (protein)  (Golgi apparatus)

52. mannosidase I, endoplasmic reticulum (g1m7masnB-producing) (MAN1_7Ber)
   (alpha-D-Glucosyl)-(alpha-D-mannosyl)8-beta-D-mannosyl-diacetylchitobiosyl-L-asparagine (protein) + H2O => glucosyl-(alpha-D-mannosyl)7-beta-D-mannosyl-diacetylchitobiosyl-L-asparagine, isoform B (protein) + D-Mannose  (endoplasmic reticulum)
   Genes: MAN1B1

53. g1m7masnC endoplasmic reticulum to Golgi transport (G1M7MASNBterg)
   glucosyl-(alpha-D-mannosyl)7-beta-D-mannosyl-diacetylchitobiosyl-L-asparagine, isoform B (protein) [endoplasmic reticulum] => glucosyl-(alpha-D-mannosyl)7-beta-D-mannosyl-diacetylchitobiosyl-L-asparagine, isoform B (protein) [Golgi apparatus]

54. Endomannosidase (m6masnB2-producing), Golgi apparatus (ENMAN5g)
   glucosyl-(alpha-D-mannosyl)7-beta-D-mannosyl-diacetylchitobiosyl-L-asparagine, isoform B (protein) + H2O => glucose-1,3-mannose oligosaccharide + (alpha-D-mannosyl)6-beta-D-mannosyl-diacetylchitobiosyl-L-asparagine (protein)  (Golgi apparatus)

55. mannosyl-oligosaccharide 1,2-alpha-mannosidase, Golgi apparatus (MM6B1bg), EC 3.2.1.113
   H2O + (alpha-D-mannosyl)6-beta-D-mannosyl-diacetylchitobiosyl-L-asparagine (protein) => (alpha-D-mannosyl)5-beta-D-mannosyl-diacetylchitobiosyl-L-asparagine (protein) + D-Mannose  (Golgi apparatus)
   Genes: (MAN1A2) or (MAN1C1) or (MAN1A1)

56. mannosyl-oligosaccharide 1,2-alpha-mannosidase, Golgi apparatus (MM5bg), EC 3.2.1.113
   H2O + (alpha-D-mannosyl)5-beta-D-mannosyl-diacetylchitobiosyl-L-asparagine (protein) => (alpha-D-mannosyl)4-beta-D-mannosyl-diacetylchitobiosyl-L-asparagine (protein) + D-Mannose  (Golgi apparatus)
   Genes: (MAN1A1) or (MAN1C1) or (MAN1A2)

57. mannosyl-oligosaccharide 1,2-alpha-mannosidase, Golgi apparatus (MM6B2g), EC 3.2.1.113
   H2O + (alpha-D-mannosyl)6-beta-D-mannosyl-diacetylchitobiosyl-L-asparagine (protein) => (alpha-D-mannosyl)5-beta-D-mannosyl-diacetylchitobiosyl-L-asparagine (protein) + D-Mannose  (Golgi apparatus)
   Genes: (MAN1A1) or (MAN1C1) or (MAN1A2)

58. mannosyl-oligosaccharide 1,2-alpha-mannosidase, Golgi apparatus (MM5cg), EC 3.2.1.113
   H2O + (alpha-D-mannosyl)5-beta-D-mannosyl-diacetylchitobiosyl-L-asparagine (protein) => (alpha-D-mannosyl)4-beta-D-mannosyl-diacetylchitobiosyl-L-asparagine (protein) + D-Mannose  (Golgi apparatus)
   Genes: (MAN1A1) or (MAN1C1) or (MAN1A2)

59. mannosidase II, endoplasmic reticulum (g1m6masnB1-producing) (MAN2_6B1er)
   glucosyl-(alpha-D-mannosyl)7-beta-D-mannosyl-diacetylchitobiosyl-L-asparagine, isoform B (protein) + H2O => glucosyl-(alpha-D-mannosyl)6-beta-D-mannosyl-diacetylchitobiosyl-L-asparagine (protein) + D-Mannose  (endoplasmic reticulum)

60. g1m6masnB1 endoplasmic reticulum to Golgi transport (G1M6MASNB1terg)
   glucosyl-(alpha-D-mannosyl)6-beta-D-mannosyl-diacetylchitobiosyl-L-asparagine (protein) [endoplasmic reticulum] => glucosyl-(alpha-D-mannosyl)6-beta-D-mannosyl-diacetylchitobiosyl-L-asparagine (protein) [Golgi apparatus]

61. Endomannosidase (m5masnB1-producing), Golgi apparatus (ENMAN6g)
   glucosyl-(alpha-D-mannosyl)6-beta-D-mannosyl-diacetylchitobiosyl-L-asparagine (protein) + H2O => glucose-1,3-mannose oligosaccharide + (alpha-D-mannosyl)5-beta-D-mannosyl-diacetylchitobiosyl-L-asparagine (protein)  (Golgi apparatus)

62. mannosidase II, endoplasmic reticulum (g1m7masnC-producing) (MAN2_7Cer)
   (alpha-D-Glucosyl)-(alpha-D-mannosyl)8-beta-D-mannosyl-diacetylchitobiosyl-L-asparagine (protein) + H2O => glucosyl-(alpha-D-mannosyl)7-beta-D-mannosyl-diacetylchitobiosyl-L-asparagine, isoform C (protein) + D-Mannose  (endoplasmic reticulum)

63. g1m7masnC endoplasmic reticulum to Golgi transport (G1M7MASNCterg)
   glucosyl-(alpha-D-mannosyl)7-beta-D-mannosyl-diacetylchitobiosyl-L-asparagine, isoform C (protein) [endoplasmic reticulum] => glucosyl-(alpha-D-mannosyl)7-beta-D-mannosyl-diacetylchitobiosyl-L-asparagine, isoform C (protein) [Golgi apparatus]

64. Endomannosidase (m6masnC-producing), Golgi apparatus (ENMAN4g)
   glucosyl-(alpha-D-mannosyl)7-beta-D-mannosyl-diacetylchitobiosyl-L-asparagine, isoform C (protein) + H2O => glucose-1,3-mannose oligosaccharide + (alpha-D-mannosyl)6-beta-D-mannosyl-diacetylchitobiosyl-L-asparagine (protein)  (Golgi apparatus)

65. mannosidase I, endoplasmic reticulum (g1m6masnB1-producing) (MAN1_6B1er)
   glucosyl-(alpha-D-mannosyl)7-beta-D-mannosyl-diacetylchitobiosyl-L-asparagine, isoform C (protein) + H2O => glucosyl-(alpha-D-mannosyl)6-beta-D-mannosyl-diacetylchitobiosyl-L-asparagine (protein) + D-Mannose  (endoplasmic reticulum)
   Genes: MAN1B1

66. mannosyl-oligosaccharide glucosidase, endoplasmic reticulum (MG3er)
   (alpha-D-Glucosyl)-(alpha-D-mannosyl)8-beta-D-mannosyl-diacetylchitobiosyl-L-asparagine (protein) + H2O => D-Glucose + (alpha-D-mannosyl)8-beta-D-mannosyl-diacetylchitobiosyl-L-asparagine (protein)  (endoplasmic reticulum)
   Note: EC-3.2.1.-
NCD

67. m8masn transport from ER to Golgi apparatus (M8MASNterg)
   (alpha-D-mannosyl)8-beta-D-mannosyl-diacetylchitobiosyl-L-asparagine (protein) [endoplasmic reticulum] => (alpha-D-mannosyl)8-beta-D-mannosyl-diacetylchitobiosyl-L-asparagine (protein) [Golgi apparatus]

68. mannosyl-oligosaccharide 1,2-alpha-mannosidase, Golgi apparatus (MM8Ag), EC 3.2.1.113
   H2O + (alpha-D-mannosyl)8-beta-D-mannosyl-diacetylchitobiosyl-L-asparagine (protein) => (alpha-D-mannosyl)7-beta-D-mannosyl-diacetylchitobiosyl-L-asparagine, isoform A (protein) + D-Mannose  (Golgi apparatus)
   Genes: (MAN1A1) or (MAN1C1) or (MAN1A2)

69. mannosyl-oligosaccharide 1,2-alpha-mannosidase, Golgi apparatus (MM8Cg), EC 3.2.1.113
   H2O + (alpha-D-mannosyl)8-beta-D-mannosyl-diacetylchitobiosyl-L-asparagine (protein) => (alpha-D-mannosyl)7-beta-D-mannosyl-diacetylchitobiosyl-L-asparagine, isoform C (protein) + D-Mannose  (Golgi apparatus)
   Genes: (MAN1C1) or (MAN1A2) or (MAN1A1)

70. mannosyl-oligosaccharide 1,2-alpha-mannosidase, Golgi apparatus (MM7Cbg), EC 3.2.1.113
   H2O + (alpha-D-mannosyl)7-beta-D-mannosyl-diacetylchitobiosyl-L-asparagine, isoform C (protein) => (alpha-D-mannosyl)6-beta-D-mannosyl-diacetylchitobiosyl-L-asparagine (protein) + D-Mannose  (Golgi apparatus)
   Genes: (MAN1C1) or (MAN1A2) or (MAN1A1)

71. mannosyl-oligosaccharide 1,2-alpha-mannosidase, endoplasmic reticulum (MM8Ber), EC 3.2.1.113
   H2O + (alpha-D-mannosyl)8-beta-D-mannosyl-diacetylchitobiosyl-L-asparagine (protein) => (alpha-D-mannosyl)7-beta-D-mannosyl-diacetylchitobiosyl-L-asparagine, isoform B (protein) + D-Mannose  (endoplasmic reticulum)
   Genes: MAN1B1

72. m7masnB transport from endoplasmic reticulum to Golgi apparatus (M7MASNBterg)
   (alpha-D-mannosyl)7-beta-D-mannosyl-diacetylchitobiosyl-L-asparagine, isoform B (protein) [endoplasmic reticulum] => (alpha-D-mannosyl)7-beta-D-mannosyl-diacetylchitobiosyl-L-asparagine, isoform B (protein) [Golgi apparatus]

73. mannosyl-oligosaccharide 1,2-alpha-mannosidase, Golgi apparatus (MM7B1g), EC 3.2.1.113
   H2O + (alpha-D-mannosyl)7-beta-D-mannosyl-diacetylchitobiosyl-L-asparagine, isoform B (protein) => (alpha-D-mannosyl)6-beta-D-mannosyl-diacetylchitobiosyl-L-asparagine (protein) + D-Mannose  (Golgi apparatus)
   Genes: (MAN1C1) or (MAN1A2) or (MAN1A1)

74. mannosyl-oligosaccharide 1,2-alpha-mannosidase, Golgi apparatus (MM6B1ag), EC 3.2.1.113
   H2O + (alpha-D-mannosyl)6-beta-D-mannosyl-diacetylchitobiosyl-L-asparagine (protein) => (alpha-D-mannosyl)5-beta-D-mannosyl-diacetylchitobiosyl-L-asparagine (protein) + D-Mannose  (Golgi apparatus)
   Genes: (MAN1C1) or (MAN1A2) or (MAN1A1)

75. mannosyl-oligosaccharide 1,2-alpha-mannosidase, Golgi apparatus (MM7B2g), EC 3.2.1.113
   H2O + (alpha-D-mannosyl)7-beta-D-mannosyl-diacetylchitobiosyl-L-asparagine, isoform B (protein) => (alpha-D-mannosyl)6-beta-D-mannosyl-diacetylchitobiosyl-L-asparagine (protein) + D-Mannose  (Golgi apparatus)
   Genes: (MAN1A1) or (MAN1C1) or (MAN1A2)

76. dolichyl-phosphate-mannose-glycolipid alpha-mannosyltransferase (liver) (DOLPMT2_Ler), EC 2.4.1.130
   0.1 Dolichyl phosphate D-mannose, human liver homolog + 0.1 (alpha-D-Mannosyl)5-beta-D-mannosyl-diacetylchitobiosyldiphosphodolichol, human liver homolog => 0.1 Dolichol phosphate, human liver homolog + H+ + 0.1 (alpha-D-Mannosyl)6-beta-D-mannosyl-diacetylchitobiosyldiphosphodolichol, human liver homolog  (endoplasmic reticulum)

77. dolichyl-phosphate-mannose-glycolipid alpha-mannosyltransferase (liver) (DOLPMT3_Ler), EC 2.4.1.130
   0.1 Dolichyl phosphate D-mannose, human liver homolog + 0.1 (alpha-D-Mannosyl)6-beta-D-mannosyl-diacetylchitobiosyldiphosphodolichol, human liver homolog => 0.1 Dolichol phosphate, human liver homolog + H+ + 0.1 (alpha-D-Mannosyl)7-beta-D-mannosyl-diacetylchitobiosyldiphosphodolichol, human liver homolog  (endoplasmic reticulum)
   Genes: ALG12

78. dolichyl-phosphate-mannose-glycolipid alpha-mannosyltransferase (liver) (DOLPMT4_Ler), EC 2.4.1.130
   0.1 Dolichyl phosphate D-mannose, human liver homolog + 0.1 (alpha-D-Mannosyl)7-beta-D-mannosyl-diacetylchitobiosyldiphosphodolichol, human liver homolog => 0.1 Dolichol phosphate, human liver homolog + H+ + 0.1 (alpha-D-Mannosyl)8-beta-D-mannosyl-diacetylchitobiosyldiphosphodolichol, human liver homolog  (endoplasmic reticulum)

79. geranylgeranyltransferase (uterus) (GGT_U)
   16.5 Isopentenyl diphosphate + trans,trans,cis-Geranylgeranyl diphosphate => 0.1 Dehydrodolichol diphosphate, human uterine homolog + 16.5 Diphosphate  (cytosol)
   Note: EC 2.5.1.-
NCD

80. dehydrodolichol diphosphate phosphatase (uterus) (DEDOLP1_U)
   0.1 Dehydrodolichol diphosphate, human uterine homolog + H2O => 0.1 Dehydrodolichol phosphate, human uterine homolog + H+ + Phosphate  (cytosol)
   Note: EC-3.6.1.-
NCD

81. dehydrodolichol phosphate phosphatase (uterus) (DEDOLP2_U)
   0.1 Dehydrodolichol phosphate, human uterine homolog + H2O => 0.1 Dehydrodolichol, human uterine homolog + Phosphate  (cytosol)
   Note: EC-3.6.1.-
NCD

82. dehydrodolichol reductase (uterus) (DEDOLR_U)
   0.1 Dehydrodolichol, human uterine homolog + H+ + NADPH => 0.1 Dolichol, human uterine homolog + NADP+  (cytosol)

83. dolichol diffusion, human (uterus) (DOLICHOL_Uter)
   0.1 Dolichol, human uterine homolog [endoplasmic reticulum] <=> 0.1 Dolichol, human uterine homolog [cytosol]

84. Dolichol kinase, human (uterus) (DOLK_U), EC 2.7.1.108
   CTP + 0.1 Dolichol, human uterine homolog => CDP + 0.1 Dolichol phosphate, human uterine homolog + H+  (cytosol)

85. Dolichyl-phosphate D-mannosyltransferase (uterus) (DOLPMT_U), EC 2.4.1.83
   0.1 Dolichol phosphate, human uterine homolog + GDP-D-mannose => 0.1 Dolichyl phosphate D-mannose, human uterine homolog + GDP  (cytosol)
   Genes: (DPM3 and DPM2 and DPM1) or (DPM2 and DPM3 and DPM1) or (DPM3 and DPM2 and DPM1) or (DPM3 and DPM2 and DPM1)

86. dolichol-phosphate mannose flippase (uterus) (DOLMANP_Uter)
   0.1 Dolichyl phosphate D-mannose, human uterine homolog [cytosol] => 0.1 Dolichyl phosphate D-mannose, human uterine homolog [endoplasmic reticulum]

87. dolichyl-phosphate-mannose-glycolipid alpha-mannosyltransferase (uterus) (DOLPMT1_Uer), EC 2.4.1.130
   0.1 Dolichyl phosphate D-mannose, human uterine homolog + 0.1 (alpha-D-Mannosyl)4-beta-D-mannosyl-diacetylchitobiosyldiphosphodolichol, human uterine homolog => 0.1 Dolichol phosphate, human uterine homolog + H+ + 0.1 (alpha-D-Mannosyl)5-beta-D-mannosyl-diacetylchitobiosyldiphosphodolichol, human uterine homolog  (endoplasmic reticulum)
   Genes: (ALG3) or (ALG3) or (ALG3) or (ALG3)

88. Dolichol-phosphate phosphohydrolase, human (uterus) (DOLPH_Uer), EC 3.1.3.51
   0.1 Dolichol phosphate, human uterine homolog + H2O => 0.1 Dolichol, human uterine homolog + Phosphate  (endoplasmic reticulum)

89. dolichol phosphate flippase (uterus) (DOLP_Uter)
   0.1 Dolichol phosphate, human uterine homolog [endoplasmic reticulum] => 0.1 Dolichol phosphate, human uterine homolog [cytosol]

90. UDP-GlcNAc:dolichol-phosphate GlcNAc phosphotransferase (uterus) (GLCNACPT_U), EC 2.7.8.15
   0.1 Dolichol phosphate, human uterine homolog + UDP-N-acetyl-D-glucosamine => 0.1 N-Acetyl-D-glucosaminyldiphosphodolichol, human uterine homolog + UMP  (cytosol)
   Genes: (DPAGT1) or (DPAGT1)

91. UDP-GlcNAc:N-acetyl-D-glucosaminyl diphosphodolichol N-acetyl-D-glucosaminyltransferase (uterus) (GLCNACT_U), EC 2.4.1.141
   0.1 N-Acetyl-D-glucosaminyldiphosphodolichol, human uterine homolog + UDP-N-acetyl-D-glucosamine => 0.1 N,N'-Diacetylchitobiosyldiphosphodolichol, human uterine homolog + H+ + UDP  (cytosol)

92. GDPmannose:chitobiosyldiphosphodolichol beta-D-mannosyltransferase (uterus) (BDMT_U), EC 2.4.1.142
   0.1 N,N'-Diacetylchitobiosyldiphosphodolichol, human uterine homolog + GDP-D-mannose => GDP + H+ + 0.1 beta-D-Mannosyldiacetylchitobiosyldiphosphodolichol, human uterine homolog  (cytosol)
   Genes: ALG1

93. Glycolipid 1,3-alpha-D-mannosyltransferase (uterus) (G13MT_U), EC 2.4.1.132
   GDP-D-mannose + 0.1 beta-D-Mannosyldiacetylchitobiosyldiphosphodolichol, human uterine homolog => GDP + H+ + 0.1 alpha-D-mannosyl-beta-D-mannosyl-diacylchitobiosyldiphosphodolichol, human uterine homolog  (cytosol)
   Genes: (ALG2) or (ALG2)

94. Glycolipid 1,6-alpha-D-mannosyltransferase (uterus) (G16MT_U)
   GDP-D-mannose + 0.1 alpha-D-mannosyl-beta-D-mannosyl-diacylchitobiosyldiphosphodolichol, human uterine homolog => GDP + H+ + 0.1 (alpha-D-mannosyl)2-beta-D-mannosyl-diacetylchitobiosyldiphosphodolichol, human uterine homolog  (cytosol)
   Note: EC 2.4.1.-
NCD

95. Glycolipid 1,2-alpha-D-mannosyltransferase (uterus) (G12MT1_U), EC 2.4.1.131
   GDP-D-mannose + 0.1 (alpha-D-mannosyl)2-beta-D-mannosyl-diacetylchitobiosyldiphosphodolichol, human uterine homolog => GDP + H+ + 0.1 (alpha-D-mannosyl)3-beta-D-mannosyl-diacetylchitodiphosphodolichol, human uterine homolog  (cytosol)

96. Glycolipid 1,2-alpha-D-mannosyltransferase (uterus) (G12MT2_U), EC 2.4.1.131
   GDP-D-mannose + 0.1 (alpha-D-mannosyl)3-beta-D-mannosyl-diacetylchitodiphosphodolichol, human uterine homolog => GDP + H+ + 0.1 (alpha-D-Mannosyl)4-beta-D-mannosyl-diacetylchitobiosyldiphosphodolichol, human uterine homolog  (cytosol)

97. m4mpdol flippase (M4MPDOL_Uter)
   (alpha-D-Mannosyl)4-beta-D-mannosyl-diacetylchitobiosyldiphosphodolichol, human uterine homolog [cytosol] => (alpha-D-Mannosyl)4-beta-D-mannosyl-diacetylchitobiosyldiphosphodolichol, human uterine homolog [endoplasmic reticulum]

98. UDPglucose:dolichyl-phosphate beta-D-glucosyltransferase (uterus) (UDPDOLPT_U), EC 2.4.1.117
   0.1 Dolichol phosphate, human uterine homolog + UDPglucose => 0.1 Dolichyl beta-D-glucosyl phosphate, human uterine homolog + UDP  (cytosol)
   Genes: ALG5

99. Dolichyl beta-D-glucosyl phosphate flippase (uterus) (DOLGLCP_Uter)
   0.1 Dolichyl beta-D-glucosyl phosphate, human uterine homolog [cytosol] => 0.1 Dolichyl beta-D-glucosyl phosphate, human uterine homolog [endoplasmic reticulum]

100. Dolichyl-beta-D-glucosyl-phosphate dolichylphosphohydrolase (uterus) (DOLGPP_Uer), EC 3.1.4.48
   0.1 Dolichyl beta-D-glucosyl phosphate, human uterine homolog + H2O => 0.1 Dolichol phosphate, human uterine homolog + D-Glucose + H+  (endoplasmic reticulum)

101. dolichyl-phosphate-glucose-glycolipid alpha-glucosyltransferase (uterus) (DOLPGT1_Uer)
   0.1 Dolichyl beta-D-glucosyl phosphate, human uterine homolog + 0.1 (alpha-D-Mannosyl)8-beta-D-mannosyl-diacetylchitobiosyldiphosphodolichol, human uterine homolog => 0.1 Dolichol phosphate, human uterine homolog + 0.1 alpha-D-Glucosyl-(alpha-D-mannosyl)8-beta-D-mannosyl-diacetylchitobiosyldiphosphodolichol, human uterine homolog + H+  (endoplasmic reticulum)
   Genes: ALG6
   Note: EC 2.4.1.-
NCD

102. dolichyl-phosphate-glucose-glycolipid alpha-glucosyltransferase (uterus) (DOLPGT2_Uer)
   0.1 Dolichyl beta-D-glucosyl phosphate, human uterine homolog + 0.1 alpha-D-Glucosyl-(alpha-D-mannosyl)8-beta-D-mannosyl-diacetylchitobiosyldiphosphodolichol, human uterine homolog => 0.1 Dolichol phosphate, human uterine homolog + 0.1 (alpha-D-Glucosyl)2-(alpha-D-mannosyl)8-beta-D-mannosyl-diacetylchitobiosyldiphosphodolichol, human uterine homolog + H+  (endoplasmic reticulum)
   Genes: (ALG8) or (ALG8) or (ALG8)
   Note: EC 2.4.1.-
NCD

103. dolichyl-phosphate-glucose-glycolipid alpha-glucosyltransferase (uterus) (DOLPGT3_Uer)
   0.1 Dolichyl beta-D-glucosyl phosphate, human uterine homolog + 0.1 (alpha-D-Glucosyl)2-(alpha-D-mannosyl)8-beta-D-mannosyl-diacetylchitobiosyldiphosphodolichol, human uterine homolog => 0.1 Dolichol phosphate, human uterine homolog + 0.1 (alpha-D-Glucosyl)3-(alpha-D-mannosyl)8-beta-D-mannosyl-diacetylchitobiosyldiphosphodolichol, human uterine homolog + H+  (endoplasmic reticulum)
   Genes: ALG10
   Note: EC 2.4.1.-
NCD

104. Dolichyl-diphosphooligosaccharide:protein-L-asparagine oligopolysaccharidotransferase (uterus) (DOLASNT_Uer), EC 2.4.1.119
   protein-linked asparagine residue (N-glycosylation site) + 0.1 (alpha-D-Glucosyl)3-(alpha-D-mannosyl)8-beta-D-mannosyl-diacetylchitobiosyldiphosphodolichol, human uterine homolog => 0.1 Dolichol diphosphate, human uterine homolog + (alpha-D-Glucosyl)3-(alpha-D-mannosyl)8-beta-D-mannosyl-diacetylchitobiosyl-L-asparagine (protein) + H+  (endoplasmic reticulum)
   Genes: RPN2 and DDOST and RPN1 and DAD1

105. Dolichyl-diphosphate phosphohydrolase, human (uterus) (DOLDPP_Uer), EC 3.6.1.43
   0.1 Dolichol diphosphate, human uterine homolog + H2O => 0.1 Dolichol phosphate, human uterine homolog + H+ + Phosphate  (endoplasmic reticulum)
   Genes: DOLPP1

106. dolichyl-phosphate-mannose-glycolipid alpha-mannosyltransferase (uterus) (DOLPMT2_Uer), EC 2.4.1.130
   0.1 Dolichyl phosphate D-mannose, human uterine homolog + 0.1 (alpha-D-Mannosyl)5-beta-D-mannosyl-diacetylchitobiosyldiphosphodolichol, human uterine homolog => 0.1 Dolichol phosphate, human uterine homolog + H+ + 0.1 (alpha-D-Mannosyl)6-beta-D-mannosyl-diacetylchitobiosyldiphosphodolichol, human uterine homolog  (endoplasmic reticulum)

107. dolichyl-phosphate-mannose-glycolipid alpha-mannosyltransferase (uterus) (DOLPMT3_Uer), EC 2.4.1.130
   0.1 Dolichyl phosphate D-mannose, human uterine homolog + 0.1 (alpha-D-Mannosyl)6-beta-D-mannosyl-diacetylchitobiosyldiphosphodolichol, human uterine homolog => 0.1 Dolichol phosphate, human uterine homolog + H+ + 0.1 (alpha-D-Mannosyl)7-beta-D-mannosyl-diacetylchitobiosyldiphosphodolichol, human uterine homolog  (endoplasmic reticulum)
   Genes: ALG12

108. dolichyl-phosphate-mannose-glycolipid alpha-mannosyltransferase (uterus) (DOLPMT4_Uer), EC 2.4.1.130
   0.1 Dolichyl phosphate D-mannose, human uterine homolog + 0.1 (alpha-D-Mannosyl)7-beta-D-mannosyl-diacetylchitobiosyldiphosphodolichol, human uterine homolog => 0.1 Dolichol phosphate, human uterine homolog + H+ + 0.1 (alpha-D-Mannosyl)8-beta-D-mannosyl-diacetylchitobiosyldiphosphodolichol, human uterine homolog  (endoplasmic reticulum)

Genes: ALG1, RPN2, DDOST, RPN1, DAD1, DOLPP1, ALG6, ALG8, ALG10, ALG3, ALG12, DPM3, DPM2, DPM1, FUT8, ALG2, B4GALT5, B4GALT1, B4GALT2, B4GALT3, DPAGT1, MAN2A1, MAN2A2, MGAT1, MGAT4A, MGAT4B, MGAT3, MGAT5, MGAT2, MAN1B1, MOGS, MAN1A1, MAN1C1, MAN1A2, ST6GAL1, ALG5